# O-Antigen repeat unit biosynthesis - Klebsiella pneumoniae subsp. pneumoniae KPNIH29
KEGG pathway kpv00542
Organism: Klebsiella pneumoniae subsp. pneumoniae KPNIH29 (Prokaryotes > Bacteria > Enterobacteria > Klebsiella)
The steps and any description are KEGG's general ones. This genome's genes are matched to them by orthology.
Only part of this genome's gene assignments is listed here.
Class: Metabolism > Glycan biosynthesis and metabolism

## Genes
KPNIH29_00675: UDP-phosphate N-acetylglucosaminyl 1-phosphate transferase [K02851; EC 2.7.8.33, 2.7.8.35]
